ecYeast9-basic (HanhanXioyoge/ECOMAP): Reactions with no subsystem (part 15 of 18)
Organism: Saccharomyces cerevisiae S288C
3087 reactions and 883 genes.

reaction | equation | compartment | EC | gene rule | PMID
r_2625_REV: MLCL (2-16:1, 3-16:0, 4-16:1):PC (1-16:1, 2-18:1) acyltransferase, mitochondrial membrane (reversible) | cardiolipin (1-18:1, 2-16:1, 3-16:0, 4-16:1) + 1-acylglycerophosphocholine (16:1) => monolysocardiolipin (2-16:1, 3-16:0, 4-16:1) + phosphatidylcholine (1-16:1, 2-18:1) | mitochondrial membrane | 2.3.1.23 | TAZ1 | -
r_2626: MLCL (2-16:1, 3-16:0, 4-16:1):PC (1-18:0, 2-18:1) acyltransferase, mitochondrial membrane | monolysocardiolipin (2-16:1, 3-16:0, 4-16:1) + phosphatidylcholine (1-18:0, 2-18:1) => cardiolipin (1-18:1, 2-16:1, 3-16:0, 4-16:1) + 1-acylglycerophosphocholine (18:0) | mitochondrial membrane | 2.3.1.23 | TAZ1 | -
r_2626_REV: MLCL (2-16:1, 3-16:0, 4-16:1):PC (1-18:0, 2-18:1) acyltransferase, mitochondrial membrane (reversible) | cardiolipin (1-18:1, 2-16:1, 3-16:0, 4-16:1) + 1-acylglycerophosphocholine (18:0) => monolysocardiolipin (2-16:1, 3-16:0, 4-16:1) + phosphatidylcholine (1-18:0, 2-18:1) | mitochondrial membrane | 2.3.1.23 | TAZ1 | -
r_2642: MLCL (2-16:1, 3-18:0, 4-16:1):PC (1-18:0, 2-18:1) acyltransferase, mitochondrial membrane | monolysocardiolipin (2-16:1, 3-18:0, 4-16:1) + phosphatidylcholine (1-18:0, 2-18:1) => cardiolipin (1-18:1, 2-16:1, 3-18:0, 4-16:1) + 1-acylglycerophosphocholine (18:0) | mitochondrial membrane | 2.3.1.23 | TAZ1 | -
r_2641_REV: MLCL (2-16:1, 3-18:0, 4-16:1):PC (1-16:1, 2-18:1) acyltransferase, mitochondrial membrane (reversible) | cardiolipin (1-18:1, 2-16:1, 3-18:0, 4-16:1) + 1-acylglycerophosphocholine (16:1) => monolysocardiolipin (2-16:1, 3-18:0, 4-16:1) + phosphatidylcholine (1-16:1, 2-18:1) | mitochondrial membrane | 2.3.1.23 | TAZ1 | -
r_2637: MLCL (2-16:1, 3-18:0, 4-16:1):PC (1-16:1, 2-16:1) acyltransferase, mitochondrial membrane | monolysocardiolipin (2-16:1, 3-18:0, 4-16:1) + phosphatidylcholine (1-16:1, 2-16:1) => cardiolipin (1-16:1, 2-16:1, 3-18:0, 4-16:1) + 1-acylglycerophosphocholine (16:1) | mitochondrial membrane | 2.3.1.23 | TAZ1 | -
r_2636_REV: MLCL (2-16:1, 3-18:0, 4-16:1):PC (1-16:0, 2-16:1) acyltransferase, mitochondrial membrane (reversible) | cardiolipin (1-16:1, 2-16:1, 3-18:0, 4-16:1) + 1-acylglycerophosphocholine (16:0) => monolysocardiolipin (2-16:1, 3-18:0, 4-16:1) + phosphatidylcholine (1-16:0, 2-16:1) | mitochondrial membrane | 2.3.1.23 | TAZ1 | -
r_2638: MLCL (2-16:1, 3-18:0, 4-16:1):PC (1-18:0, 2-16:1) acyltransferase, mitochondrial membrane | monolysocardiolipin (2-16:1, 3-18:0, 4-16:1) + phosphatidylcholine (1-18:0, 2-16:1) => cardiolipin (1-16:1, 2-16:1, 3-18:0, 4-16:1) + 1-acylglycerophosphocholine (18:0) | mitochondrial membrane | 2.3.1.23 | TAZ1 | -
r_2637_REV: MLCL (2-16:1, 3-18:0, 4-16:1):PC (1-16:1, 2-16:1) acyltransferase, mitochondrial membrane (reversible) | cardiolipin (1-16:1, 2-16:1, 3-18:0, 4-16:1) + 1-acylglycerophosphocholine (16:1) => monolysocardiolipin (2-16:1, 3-18:0, 4-16:1) + phosphatidylcholine (1-16:1, 2-16:1) | mitochondrial membrane | 2.3.1.23 | TAZ1 | -
r_2639: MLCL (2-16:1, 3-18:0, 4-16:1):PC (1-18:1, 2-16:1) acyltransferase, mitochondrial membrane | monolysocardiolipin (2-16:1, 3-18:0, 4-16:1) + phosphatidylcholine (1-18:1, 2-16:1) => cardiolipin (1-16:1, 2-16:1, 3-18:0, 4-16:1) + 1-acylglycerophosphocholine (18:1) | mitochondrial membrane | 2.3.1.23 | TAZ1 | -
r_2638_REV: MLCL (2-16:1, 3-18:0, 4-16:1):PC (1-18:0, 2-16:1) acyltransferase, mitochondrial membrane (reversible) | cardiolipin (1-16:1, 2-16:1, 3-18:0, 4-16:1) + 1-acylglycerophosphocholine (18:0) => monolysocardiolipin (2-16:1, 3-18:0, 4-16:1) + phosphatidylcholine (1-18:0, 2-16:1) | mitochondrial membrane | 2.3.1.23 | TAZ1 | -
r_2640: MLCL (2-16:1, 3-18:0, 4-16:1):PC (1-16:0, 2-18:1) acyltransferase, mitochondrial membrane | monolysocardiolipin (2-16:1, 3-18:0, 4-16:1) + phosphatidylcholine (1-16:0, 2-18:1) => cardiolipin (1-18:1, 2-16:1, 3-18:0, 4-16:1) + 1-acylglycerophosphocholine (16:0) | mitochondrial membrane | 2.3.1.23 | TAZ1 | -
r_2642_REV: MLCL (2-16:1, 3-18:0, 4-16:1):PC (1-18:0, 2-18:1) acyltransferase, mitochondrial membrane (reversible) | cardiolipin (1-18:1, 2-16:1, 3-18:0, 4-16:1) + 1-acylglycerophosphocholine (18:0) => monolysocardiolipin (2-16:1, 3-18:0, 4-16:1) + phosphatidylcholine (1-18:0, 2-18:1) | mitochondrial membrane | 2.3.1.23 | TAZ1 | -
r_2641: MLCL (2-16:1, 3-18:0, 4-16:1):PC (1-16:1, 2-18:1) acyltransferase, mitochondrial membrane | monolysocardiolipin (2-16:1, 3-18:0, 4-16:1) + phosphatidylcholine (1-16:1, 2-18:1) => cardiolipin (1-18:1, 2-16:1, 3-18:0, 4-16:1) + 1-acylglycerophosphocholine (16:1) | mitochondrial membrane | 2.3.1.23 | TAZ1 | -
r_2643_REV: MLCL (2-16:1, 3-18:0, 4-16:1):PC (1-18:1, 2-18:1) acyltransferase, mitochondrial membrane (reversible) | cardiolipin (1-18:1, 2-16:1, 3-18:0, 4-16:1) + 1-acylglycerophosphocholine (18:1) => monolysocardiolipin (2-16:1, 3-18:0, 4-16:1) + phosphatidylcholine (1-18:1, 2-18:1) | mitochondrial membrane | 2.3.1.23 | TAZ1 | -
r_2675: MLCL (2-18:1, 3-16:0, 4-16:1):PC (1-18:1, 2-18:1) acyltransferase, mitochondrial membrane | monolysocardiolipin (2-18:1, 3-16:0, 4-16:1) + phosphatidylcholine (1-18:1, 2-18:1) => 1-acylglycerophosphocholine (18:1) + cardiolipin (1-18:1, 2-18:1, 3-16:0, 4-16:1) | mitochondrial membrane | 2.3.1.23 | TAZ1 | -
r_2639_REV: MLCL (2-16:1, 3-18:0, 4-16:1):PC (1-18:1, 2-16:1) acyltransferase, mitochondrial membrane (reversible) | cardiolipin (1-16:1, 2-16:1, 3-18:0, 4-16:1) + 1-acylglycerophosphocholine (18:1) => monolysocardiolipin (2-16:1, 3-18:0, 4-16:1) + phosphatidylcholine (1-18:1, 2-16:1) | mitochondrial membrane | 2.3.1.23 | TAZ1 | -
r_2655: MLCL (2-16:1, 3-16:0, 4-18:1):PC (1-18:1, 2-16:1) acyltransferase, mitochondrial membrane | monolysocardiolipin (2-16:1, 3-16:0, 4-18:1) + phosphatidylcholine (1-18:1, 2-16:1) => cardiolipin (1-16:1, 2-16:1, 3-16:0, 4-18:1) + 1-acylglycerophosphocholine (18:1) | mitochondrial membrane | 2.3.1.23 | TAZ1 | -
r_2607: CL (1-16:1, 2-16:1, 3-16:0, 4-18:1) phospholipase (3-position), mitochondrial membrane | H2O + cardiolipin (1-16:1, 2-16:1, 3-16:0, 4-18:1) => H+ + palmitate + monolysocardiolipin (1-16:1, 2-16:1, 4-18:1) | mitochondrial membrane | 3.5.1.- | CLD1 | -
r_2740: MLCL (1-16:1, 2-16:1, 4-18:1):PC (1-16:0, 2-16:1) acyltransferase, mitochondrial membrane | monolysocardiolipin (1-16:1, 2-16:1, 4-18:1) + phosphatidylcholine (1-16:0, 2-16:1) => cardiolipin (1-16:1, 2-16:1, 3-16:1, 4-18:1) + 1-acylglycerophosphocholine (16:0) | mitochondrial membrane | 2.3.1.23 | TAZ1 | -
r_2740_REV: MLCL (1-16:1, 2-16:1, 4-18:1):PC (1-16:0, 2-16:1) acyltransferase, mitochondrial membrane (reversible) | cardiolipin (1-16:1, 2-16:1, 3-16:1, 4-18:1) + 1-acylglycerophosphocholine (16:0) => monolysocardiolipin (1-16:1, 2-16:1, 4-18:1) + phosphatidylcholine (1-16:0, 2-16:1) | mitochondrial membrane | 2.3.1.23 | TAZ1 | -
r_2741: MLCL (1-16:1, 2-16:1, 4-18:1):PC (1-16:1, 2-16:1) acyltransferase, mitochondrial membrane | monolysocardiolipin (1-16:1, 2-16:1, 4-18:1) + phosphatidylcholine (1-16:1, 2-16:1) => cardiolipin (1-16:1, 2-16:1, 3-16:1, 4-18:1) + 1-acylglycerophosphocholine (16:1) | mitochondrial membrane | 2.3.1.23 | TAZ1 | -
r_2741_REV: MLCL (1-16:1, 2-16:1, 4-18:1):PC (1-16:1, 2-16:1) acyltransferase, mitochondrial membrane (reversible) | cardiolipin (1-16:1, 2-16:1, 3-16:1, 4-18:1) + 1-acylglycerophosphocholine (16:1) => monolysocardiolipin (1-16:1, 2-16:1, 4-18:1) + phosphatidylcholine (1-16:1, 2-16:1) | mitochondrial membrane | 2.3.1.23 | TAZ1 | -
r_2742: MLCL (1-16:1, 2-16:1, 4-18:1):PC (1-18:0, 2-16:1) acyltransferase, mitochondrial membrane | monolysocardiolipin (1-16:1, 2-16:1, 4-18:1) + phosphatidylcholine (1-18:0, 2-16:1) => cardiolipin (1-16:1, 2-16:1, 3-16:1, 4-18:1) + 1-acylglycerophosphocholine (18:0) | mitochondrial membrane | 2.3.1.23 | TAZ1 | -
r_2742_REV: MLCL (1-16:1, 2-16:1, 4-18:1):PC (1-18:0, 2-16:1) acyltransferase, mitochondrial membrane (reversible) | cardiolipin (1-16:1, 2-16:1, 3-16:1, 4-18:1) + 1-acylglycerophosphocholine (18:0) => monolysocardiolipin (1-16:1, 2-16:1, 4-18:1) + phosphatidylcholine (1-18:0, 2-16:1) | mitochondrial membrane | 2.3.1.23 | TAZ1 | -
r_2743: MLCL (1-16:1, 2-16:1, 4-18:1):PC (1-18:1, 2-16:1) acyltransferase, mitochondrial membrane | monolysocardiolipin (1-16:1, 2-16:1, 4-18:1) + phosphatidylcholine (1-18:1, 2-16:1) => cardiolipin (1-16:1, 2-16:1, 3-16:1, 4-18:1) + 1-acylglycerophosphocholine (18:1) | mitochondrial membrane | 2.3.1.23 | TAZ1 | -
r_2743_REV: MLCL (1-16:1, 2-16:1, 4-18:1):PC (1-18:1, 2-16:1) acyltransferase, mitochondrial membrane (reversible) | cardiolipin (1-16:1, 2-16:1, 3-16:1, 4-18:1) + 1-acylglycerophosphocholine (18:1) => monolysocardiolipin (1-16:1, 2-16:1, 4-18:1) + phosphatidylcholine (1-18:1, 2-16:1) | mitochondrial membrane | 2.3.1.23 | TAZ1 | -
r_2744: MLCL (1-16:1, 2-16:1, 4-18:1):PC (1-16:0, 2-18:1) acyltransferase, mitochondrial membrane | monolysocardiolipin (1-16:1, 2-16:1, 4-18:1) + phosphatidylcholine (1-16:0, 2-18:1) => 1-acylglycerophosphocholine (16:0) + cardiolipin (1-16:1, 2-16:1, 3-18:1, 4-18:1) | mitochondrial membrane | 2.3.1.23 | TAZ1 | -
r_2652_REV: MLCL (2-16:1, 3-16:0, 4-18:1):PC (1-16:0, 2-16:1) acyltransferase, mitochondrial membrane (reversible) | cardiolipin (1-16:1, 2-16:1, 3-16:0, 4-18:1) + 1-acylglycerophosphocholine (16:0) => monolysocardiolipin (2-16:1, 3-16:0, 4-18:1) + phosphatidylcholine (1-16:0, 2-16:1) | mitochondrial membrane | 2.3.1.23 | TAZ1 | -
r_2652: MLCL (2-16:1, 3-16:0, 4-18:1):PC (1-16:0, 2-16:1) acyltransferase, mitochondrial membrane | monolysocardiolipin (2-16:1, 3-16:0, 4-18:1) + phosphatidylcholine (1-16:0, 2-16:1) => cardiolipin (1-16:1, 2-16:1, 3-16:0, 4-18:1) + 1-acylglycerophosphocholine (16:0) | mitochondrial membrane | 2.3.1.23 | TAZ1 | -
r_2653_REV: MLCL (2-16:1, 3-16:0, 4-18:1):PC (1-16:1, 2-16:1) acyltransferase, mitochondrial membrane (reversible) | cardiolipin (1-16:1, 2-16:1, 3-16:0, 4-18:1) + 1-acylglycerophosphocholine (16:1) => monolysocardiolipin (2-16:1, 3-16:0, 4-18:1) + phosphatidylcholine (1-16:1, 2-16:1) | mitochondrial membrane | 2.3.1.23 | TAZ1 | -
r_2653: MLCL (2-16:1, 3-16:0, 4-18:1):PC (1-16:1, 2-16:1) acyltransferase, mitochondrial membrane | monolysocardiolipin (2-16:1, 3-16:0, 4-18:1) + phosphatidylcholine (1-16:1, 2-16:1) => cardiolipin (1-16:1, 2-16:1, 3-16:0, 4-18:1) + 1-acylglycerophosphocholine (16:1) | mitochondrial membrane | 2.3.1.23 | TAZ1 | -
r_2654_REV: MLCL (2-16:1, 3-16:0, 4-18:1):PC (1-18:0, 2-16:1) acyltransferase, mitochondrial membrane (reversible) | cardiolipin (1-16:1, 2-16:1, 3-16:0, 4-18:1) + 1-acylglycerophosphocholine (18:0) => monolysocardiolipin (2-16:1, 3-16:0, 4-18:1) + phosphatidylcholine (1-18:0, 2-16:1) | mitochondrial membrane | 2.3.1.23 | TAZ1 | -
r_2654: MLCL (2-16:1, 3-16:0, 4-18:1):PC (1-18:0, 2-16:1) acyltransferase, mitochondrial membrane | monolysocardiolipin (2-16:1, 3-16:0, 4-18:1) + phosphatidylcholine (1-18:0, 2-16:1) => cardiolipin (1-16:1, 2-16:1, 3-16:0, 4-18:1) + 1-acylglycerophosphocholine (18:0) | mitochondrial membrane | 2.3.1.23 | TAZ1 | -
r_2655_REV: MLCL (2-16:1, 3-16:0, 4-18:1):PC (1-18:1, 2-16:1) acyltransferase, mitochondrial membrane (reversible) | cardiolipin (1-16:1, 2-16:1, 3-16:0, 4-18:1) + 1-acylglycerophosphocholine (18:1) => monolysocardiolipin (2-16:1, 3-16:0, 4-18:1) + phosphatidylcholine (1-18:1, 2-16:1) | mitochondrial membrane | 2.3.1.23 | TAZ1 | -
r_2656: MLCL (2-16:1, 3-16:0, 4-18:1):PC (1-16:0, 2-18:1) acyltransferase, mitochondrial membrane | monolysocardiolipin (2-16:1, 3-16:0, 4-18:1) + phosphatidylcholine (1-16:0, 2-18:1) => cardiolipin (1-18:1, 2-16:1, 3-16:0, 4-18:1) + 1-acylglycerophosphocholine (16:0) | mitochondrial membrane | 2.3.1.23 | TAZ1 | -
r_2656_REV: MLCL (2-16:1, 3-16:0, 4-18:1):PC (1-16:0, 2-18:1) acyltransferase, mitochondrial membrane (reversible) | cardiolipin (1-18:1, 2-16:1, 3-16:0, 4-18:1) + 1-acylglycerophosphocholine (16:0) => monolysocardiolipin (2-16:1, 3-16:0, 4-18:1) + phosphatidylcholine (1-16:0, 2-18:1) | mitochondrial membrane | 2.3.1.23 | TAZ1 | -
r_2657: MLCL (2-16:1, 3-16:0, 4-18:1):PC (1-16:1, 2-18:1) acyltransferase, mitochondrial membrane | monolysocardiolipin (2-16:1, 3-16:0, 4-18:1) + phosphatidylcholine (1-16:1, 2-18:1) => cardiolipin (1-18:1, 2-16:1, 3-16:0, 4-18:1) + 1-acylglycerophosphocholine (16:1) | mitochondrial membrane | 2.3.1.23 | TAZ1 | -
r_2657_REV: MLCL (2-16:1, 3-16:0, 4-18:1):PC (1-16:1, 2-18:1) acyltransferase, mitochondrial membrane (reversible) | cardiolipin (1-18:1, 2-16:1, 3-16:0, 4-18:1) + 1-acylglycerophosphocholine (16:1) => monolysocardiolipin (2-16:1, 3-16:0, 4-18:1) + phosphatidylcholine (1-16:1, 2-18:1) | mitochondrial membrane | 2.3.1.23 | TAZ1 | -
r_2658: MLCL (2-16:1, 3-16:0, 4-18:1):PC (1-18:0, 2-18:1) acyltransferase, mitochondrial membrane | monolysocardiolipin (2-16:1, 3-16:0, 4-18:1) + phosphatidylcholine (1-18:0, 2-18:1) => cardiolipin (1-18:1, 2-16:1, 3-16:0, 4-18:1) + 1-acylglycerophosphocholine (18:0) | mitochondrial membrane | 2.3.1.23 | TAZ1 | -
r_2658_REV: MLCL (2-16:1, 3-16:0, 4-18:1):PC (1-18:0, 2-18:1) acyltransferase, mitochondrial membrane (reversible) | cardiolipin (1-18:1, 2-16:1, 3-16:0, 4-18:1) + 1-acylglycerophosphocholine (18:0) => monolysocardiolipin (2-16:1, 3-16:0, 4-18:1) + phosphatidylcholine (1-18:0, 2-18:1) | mitochondrial membrane | 2.3.1.23 | TAZ1 | -
r_2674: MLCL (2-18:1, 3-16:0, 4-16:1):PC (1-18:0, 2-18:1) acyltransferase, mitochondrial membrane | monolysocardiolipin (2-18:1, 3-16:0, 4-16:1) + phosphatidylcholine (1-18:0, 2-18:1) => 1-acylglycerophosphocholine (18:0) + cardiolipin (1-18:1, 2-18:1, 3-16:0, 4-16:1) | mitochondrial membrane | 2.3.1.23 | TAZ1 | -
r_2670_REV: MLCL (2-18:1, 3-16:0, 4-16:1):PC (1-18:0, 2-16:1) acyltransferase, mitochondrial membrane (reversible) | cardiolipin (1-16:1, 2-18:1, 3-16:0, 4-16:1) + 1-acylglycerophosphocholine (18:0) => monolysocardiolipin (2-18:1, 3-16:0, 4-16:1) + phosphatidylcholine (1-18:0, 2-16:1) | mitochondrial membrane | 2.3.1.23 | TAZ1 | -
r_2668: MLCL (2-18:1, 3-16:0, 4-16:1):PC (1-16:0, 2-16:1) acyltransferase, mitochondrial membrane | monolysocardiolipin (2-18:1, 3-16:0, 4-16:1) + phosphatidylcholine (1-16:0, 2-16:1) => cardiolipin (1-16:1, 2-18:1, 3-16:0, 4-16:1) + 1-acylglycerophosphocholine (16:0) | mitochondrial membrane | 2.3.1.23 | TAZ1 | -
r_2617: CL (1-16:1, 2-18:1, 3-16:0, 4-16:1) phospholipase (3-position), mitochondrial membrane | H2O + cardiolipin (1-16:1, 2-18:1, 3-16:0, 4-16:1) => H+ + palmitate + monolysocardiolipin (1-16:1, 2-18:1, 4-16:1) | mitochondrial membrane | 3.5.1.- | CLD1 | -
r_2796: MLCL (1-16:1, 2-18:1, 4-16:1):PC (1-16:0, 2-16:1) acyltransferase, mitochondrial membrane | monolysocardiolipin (1-16:1, 2-18:1, 4-16:1) + phosphatidylcholine (1-16:0, 2-16:1) => cardiolipin (1-16:1, 2-18:1, 3-16:1, 4-16:1) + 1-acylglycerophosphocholine (16:0) | mitochondrial membrane | 2.3.1.23 | TAZ1 | -
r_2676_REV: MLCL (2-18:1, 3-16:1, 4-16:1):PC (1-16:0, 2-16:1) acyltransferase, mitochondrial membrane (reversible) | cardiolipin (1-16:1, 2-18:1, 3-16:1, 4-16:1) + 1-acylglycerophosphocholine (16:0) => monolysocardiolipin (2-18:1, 3-16:1, 4-16:1) + phosphatidylcholine (1-16:0, 2-16:1) | mitochondrial membrane | 2.3.1.23 | TAZ1 | -
r_2676: MLCL (2-18:1, 3-16:1, 4-16:1):PC (1-16:0, 2-16:1) acyltransferase, mitochondrial membrane | monolysocardiolipin (2-18:1, 3-16:1, 4-16:1) + phosphatidylcholine (1-16:0, 2-16:1) => cardiolipin (1-16:1, 2-18:1, 3-16:1, 4-16:1) + 1-acylglycerophosphocholine (16:0) | mitochondrial membrane | 2.3.1.23 | TAZ1 | -
r_2677_REV: MLCL (2-18:1, 3-16:1, 4-16:1):PC (1-16:1, 2-16:1) acyltransferase, mitochondrial membrane (reversible) | cardiolipin (1-16:1, 2-18:1, 3-16:1, 4-16:1) + 1-acylglycerophosphocholine (16:1) => monolysocardiolipin (2-18:1, 3-16:1, 4-16:1) + phosphatidylcholine (1-16:1, 2-16:1) | mitochondrial membrane | 2.3.1.23 | TAZ1 | -
r_2677: MLCL (2-18:1, 3-16:1, 4-16:1):PC (1-16:1, 2-16:1) acyltransferase, mitochondrial membrane | monolysocardiolipin (2-18:1, 3-16:1, 4-16:1) + phosphatidylcholine (1-16:1, 2-16:1) => cardiolipin (1-16:1, 2-18:1, 3-16:1, 4-16:1) + 1-acylglycerophosphocholine (16:1) | mitochondrial membrane | 2.3.1.23 | TAZ1 | -
r_2678_REV: MLCL (2-18:1, 3-16:1, 4-16:1):PC (1-18:0, 2-16:1) acyltransferase, mitochondrial membrane (reversible) | cardiolipin (1-16:1, 2-18:1, 3-16:1, 4-16:1) + 1-acylglycerophosphocholine (18:0) => monolysocardiolipin (2-18:1, 3-16:1, 4-16:1) + phosphatidylcholine (1-18:0, 2-16:1) | mitochondrial membrane | 2.3.1.23 | TAZ1 | -
r_2678: MLCL (2-18:1, 3-16:1, 4-16:1):PC (1-18:0, 2-16:1) acyltransferase, mitochondrial membrane | monolysocardiolipin (2-18:1, 3-16:1, 4-16:1) + phosphatidylcholine (1-18:0, 2-16:1) => cardiolipin (1-16:1, 2-18:1, 3-16:1, 4-16:1) + 1-acylglycerophosphocholine (18:0) | mitochondrial membrane | 2.3.1.23 | TAZ1 | -
r_2679_REV: MLCL (2-18:1, 3-16:1, 4-16:1):PC (1-18:1, 2-16:1) acyltransferase, mitochondrial membrane (reversible) | cardiolipin (1-16:1, 2-18:1, 3-16:1, 4-16:1) + 1-acylglycerophosphocholine (18:1) => monolysocardiolipin (2-18:1, 3-16:1, 4-16:1) + phosphatidylcholine (1-18:1, 2-16:1) | mitochondrial membrane | 2.3.1.23 | TAZ1 | -
r_2679: MLCL (2-18:1, 3-16:1, 4-16:1):PC (1-18:1, 2-16:1) acyltransferase, mitochondrial membrane | monolysocardiolipin (2-18:1, 3-16:1, 4-16:1) + phosphatidylcholine (1-18:1, 2-16:1) => cardiolipin (1-16:1, 2-18:1, 3-16:1, 4-16:1) + 1-acylglycerophosphocholine (18:1) | mitochondrial membrane | 2.3.1.23 | TAZ1 | -
r_2796_REV: MLCL (1-16:1, 2-18:1, 4-16:1):PC (1-16:0, 2-16:1) acyltransferase, mitochondrial membrane (reversible) | cardiolipin (1-16:1, 2-18:1, 3-16:1, 4-16:1) + 1-acylglycerophosphocholine (16:0) => monolysocardiolipin (1-16:1, 2-18:1, 4-16:1) + phosphatidylcholine (1-16:0, 2-16:1) | mitochondrial membrane | 2.3.1.23 | TAZ1 | -
r_2797: MLCL (1-16:1, 2-18:1, 4-16:1):PC (1-16:1, 2-16:1) acyltransferase, mitochondrial membrane | monolysocardiolipin (1-16:1, 2-18:1, 4-16:1) + phosphatidylcholine (1-16:1, 2-16:1) => cardiolipin (1-16:1, 2-18:1, 3-16:1, 4-16:1) + 1-acylglycerophosphocholine (16:1) | mitochondrial membrane | 2.3.1.23 | TAZ1 | -
r_2797_REV: MLCL (1-16:1, 2-18:1, 4-16:1):PC (1-16:1, 2-16:1) acyltransferase, mitochondrial membrane (reversible) | cardiolipin (1-16:1, 2-18:1, 3-16:1, 4-16:1) + 1-acylglycerophosphocholine (16:1) => monolysocardiolipin (1-16:1, 2-18:1, 4-16:1) + phosphatidylcholine (1-16:1, 2-16:1) | mitochondrial membrane | 2.3.1.23 | TAZ1 | -
r_2798: MLCL (1-16:1, 2-18:1, 4-16:1):PC (1-18:0, 2-16:1) acyltransferase, mitochondrial membrane | monolysocardiolipin (1-16:1, 2-18:1, 4-16:1) + phosphatidylcholine (1-18:0, 2-16:1) => cardiolipin (1-16:1, 2-18:1, 3-16:1, 4-16:1) + 1-acylglycerophosphocholine (18:0) | mitochondrial membrane | 2.3.1.23 | TAZ1 | -
r_2798_REV: MLCL (1-16:1, 2-18:1, 4-16:1):PC (1-18:0, 2-16:1) acyltransferase, mitochondrial membrane (reversible) | cardiolipin (1-16:1, 2-18:1, 3-16:1, 4-16:1) + 1-acylglycerophosphocholine (18:0) => monolysocardiolipin (1-16:1, 2-18:1, 4-16:1) + phosphatidylcholine (1-18:0, 2-16:1) | mitochondrial membrane | 2.3.1.23 | TAZ1 | -
r_2799: MLCL (1-16:1, 2-18:1, 4-16:1):PC (1-18:1, 2-16:1) acyltransferase, mitochondrial membrane | monolysocardiolipin (1-16:1, 2-18:1, 4-16:1) + phosphatidylcholine (1-18:1, 2-16:1) => cardiolipin (1-16:1, 2-18:1, 3-16:1, 4-16:1) + 1-acylglycerophosphocholine (18:1) | mitochondrial membrane | 2.3.1.23 | TAZ1 | -
r_2799_REV: MLCL (1-16:1, 2-18:1, 4-16:1):PC (1-18:1, 2-16:1) acyltransferase, mitochondrial membrane (reversible) | cardiolipin (1-16:1, 2-18:1, 3-16:1, 4-16:1) + 1-acylglycerophosphocholine (18:1) => monolysocardiolipin (1-16:1, 2-18:1, 4-16:1) + phosphatidylcholine (1-18:1, 2-16:1) | mitochondrial membrane | 2.3.1.23 | TAZ1 | -
r_2800: MLCL (1-16:1, 2-18:1, 4-16:1):PC (1-16:0, 2-18:1) acyltransferase, mitochondrial membrane | monolysocardiolipin (1-16:1, 2-18:1, 4-16:1) + phosphatidylcholine (1-16:0, 2-18:1) => cardiolipin (1-16:1, 2-18:1, 3-18:1, 4-16:1) + 1-acylglycerophosphocholine (16:0) | mitochondrial membrane | 2.3.1.23 | TAZ1 | -
r_2692_REV: MLCL (2-18:1, 3-18:1, 4-16:1):PC (1-16:0, 2-16:1) acyltransferase, mitochondrial membrane (reversible) | cardiolipin (1-16:1, 2-18:1, 3-18:1, 4-16:1) + 1-acylglycerophosphocholine (16:0) => monolysocardiolipin (2-18:1, 3-18:1, 4-16:1) + phosphatidylcholine (1-16:0, 2-16:1) | mitochondrial membrane | 2.3.1.23 | TAZ1 | -
r_2692: MLCL (2-18:1, 3-18:1, 4-16:1):PC (1-16:0, 2-16:1) acyltransferase, mitochondrial membrane | monolysocardiolipin (2-18:1, 3-18:1, 4-16:1) + phosphatidylcholine (1-16:0, 2-16:1) => cardiolipin (1-16:1, 2-18:1, 3-18:1, 4-16:1) + 1-acylglycerophosphocholine (16:0) | mitochondrial membrane | 2.3.1.23 | TAZ1 | -
r_2693_REV: MLCL (2-18:1, 3-18:1, 4-16:1):PC (1-16:1, 2-16:1) acyltransferase, mitochondrial membrane (reversible) | cardiolipin (1-16:1, 2-18:1, 3-18:1, 4-16:1) + 1-acylglycerophosphocholine (16:1) => monolysocardiolipin (2-18:1, 3-18:1, 4-16:1) + phosphatidylcholine (1-16:1, 2-16:1) | mitochondrial membrane | 2.3.1.23 | TAZ1 | -
r_2693: MLCL (2-18:1, 3-18:1, 4-16:1):PC (1-16:1, 2-16:1) acyltransferase, mitochondrial membrane | monolysocardiolipin (2-18:1, 3-18:1, 4-16:1) + phosphatidylcholine (1-16:1, 2-16:1) => cardiolipin (1-16:1, 2-18:1, 3-18:1, 4-16:1) + 1-acylglycerophosphocholine (16:1) | mitochondrial membrane | 2.3.1.23 | TAZ1 | -
r_2694_REV: MLCL (2-18:1, 3-18:1, 4-16:1):PC (1-18:0, 2-16:1) acyltransferase, mitochondrial membrane (reversible) | cardiolipin (1-16:1, 2-18:1, 3-18:1, 4-16:1) + 1-acylglycerophosphocholine (18:0) => monolysocardiolipin (2-18:1, 3-18:1, 4-16:1) + phosphatidylcholine (1-18:0, 2-16:1) | mitochondrial membrane | 2.3.1.23 | TAZ1 | -
r_2694: MLCL (2-18:1, 3-18:1, 4-16:1):PC (1-18:0, 2-16:1) acyltransferase, mitochondrial membrane | monolysocardiolipin (2-18:1, 3-18:1, 4-16:1) + phosphatidylcholine (1-18:0, 2-16:1) => cardiolipin (1-16:1, 2-18:1, 3-18:1, 4-16:1) + 1-acylglycerophosphocholine (18:0) | mitochondrial membrane | 2.3.1.23 | TAZ1 | -
r_2695_REV: MLCL (2-18:1, 3-18:1, 4-16:1):PC (1-18:1, 2-16:1) acyltransferase, mitochondrial membrane (reversible) | cardiolipin (1-16:1, 2-18:1, 3-18:1, 4-16:1) + 1-acylglycerophosphocholine (18:1) => monolysocardiolipin (2-18:1, 3-18:1, 4-16:1) + phosphatidylcholine (1-18:1, 2-16:1) | mitochondrial membrane | 2.3.1.23 | TAZ1 | -
r_2695: MLCL (2-18:1, 3-18:1, 4-16:1):PC (1-18:1, 2-16:1) acyltransferase, mitochondrial membrane | monolysocardiolipin (2-18:1, 3-18:1, 4-16:1) + phosphatidylcholine (1-18:1, 2-16:1) => cardiolipin (1-16:1, 2-18:1, 3-18:1, 4-16:1) + 1-acylglycerophosphocholine (18:1) | mitochondrial membrane | 2.3.1.23 | TAZ1 | -
r_2800_REV: MLCL (1-16:1, 2-18:1, 4-16:1):PC (1-16:0, 2-18:1) acyltransferase, mitochondrial membrane (reversible) | cardiolipin (1-16:1, 2-18:1, 3-18:1, 4-16:1) + 1-acylglycerophosphocholine (16:0) => monolysocardiolipin (1-16:1, 2-18:1, 4-16:1) + phosphatidylcholine (1-16:0, 2-18:1) | mitochondrial membrane | 2.3.1.23 | TAZ1 | -
r_2801: MLCL (1-16:1, 2-18:1, 4-16:1):PC (1-16:1, 2-18:1) acyltransferase, mitochondrial membrane | monolysocardiolipin (1-16:1, 2-18:1, 4-16:1) + phosphatidylcholine (1-16:1, 2-18:1) => cardiolipin (1-16:1, 2-18:1, 3-18:1, 4-16:1) + 1-acylglycerophosphocholine (16:1) | mitochondrial membrane | 2.3.1.23 | TAZ1 | -
r_2801_REV: MLCL (1-16:1, 2-18:1, 4-16:1):PC (1-16:1, 2-18:1) acyltransferase, mitochondrial membrane (reversible) | cardiolipin (1-16:1, 2-18:1, 3-18:1, 4-16:1) + 1-acylglycerophosphocholine (16:1) => monolysocardiolipin (1-16:1, 2-18:1, 4-16:1) + phosphatidylcholine (1-16:1, 2-18:1) | mitochondrial membrane | 2.3.1.23 | TAZ1 | -
r_2802: MLCL (1-16:1, 2-18:1, 4-16:1):PC (1-18:0, 2-18:1) acyltransferase, mitochondrial membrane | monolysocardiolipin (1-16:1, 2-18:1, 4-16:1) + phosphatidylcholine (1-18:0, 2-18:1) => cardiolipin (1-16:1, 2-18:1, 3-18:1, 4-16:1) + 1-acylglycerophosphocholine (18:0) | mitochondrial membrane | 2.3.1.23 | TAZ1 | -
r_2802_REV: MLCL (1-16:1, 2-18:1, 4-16:1):PC (1-18:0, 2-18:1) acyltransferase, mitochondrial membrane (reversible) | cardiolipin (1-16:1, 2-18:1, 3-18:1, 4-16:1) + 1-acylglycerophosphocholine (18:0) => monolysocardiolipin (1-16:1, 2-18:1, 4-16:1) + phosphatidylcholine (1-18:0, 2-18:1) | mitochondrial membrane | 2.3.1.23 | TAZ1 | -
r_2803: MLCL (1-16:1, 2-18:1, 4-16:1):PC (1-18:1, 2-18:1) acyltransferase, mitochondrial membrane | monolysocardiolipin (1-16:1, 2-18:1, 4-16:1) + phosphatidylcholine (1-18:1, 2-18:1) => cardiolipin (1-16:1, 2-18:1, 3-18:1, 4-16:1) + 1-acylglycerophosphocholine (18:1) | mitochondrial membrane | 2.3.1.23 | TAZ1 | -
r_2803_REV: MLCL (1-16:1, 2-18:1, 4-16:1):PC (1-18:1, 2-18:1) acyltransferase, mitochondrial membrane (reversible) | cardiolipin (1-16:1, 2-18:1, 3-18:1, 4-16:1) + 1-acylglycerophosphocholine (18:1) => monolysocardiolipin (1-16:1, 2-18:1, 4-16:1) + phosphatidylcholine (1-18:1, 2-18:1) | mitochondrial membrane | 2.3.1.23 | TAZ1 | -
r_2683: MLCL (2-18:1, 3-16:1, 4-16:1):PC (1-18:1, 2-18:1) acyltransferase, mitochondrial membrane | monolysocardiolipin (2-18:1, 3-16:1, 4-16:1) + phosphatidylcholine (1-18:1, 2-18:1) => 1-acylglycerophosphocholine (18:1) + cardiolipin (1-18:1, 2-18:1, 3-16:1, 4-16:1) | mitochondrial membrane | 2.3.1.23 | TAZ1 | -
r_2659_REV: MLCL (2-16:1, 3-16:0, 4-18:1):PC (1-18:1, 2-18:1) acyltransferase, mitochondrial membrane (reversible) | cardiolipin (1-18:1, 2-16:1, 3-16:0, 4-18:1) + 1-acylglycerophosphocholine (18:1) => monolysocardiolipin (2-16:1, 3-16:0, 4-18:1) + phosphatidylcholine (1-18:1, 2-18:1) | mitochondrial membrane | 2.3.1.23 | TAZ1 | -
r_2691: MLCL (2-18:1, 3-18:0, 4-16:1):PC (1-18:1, 2-18:1) acyltransferase, mitochondrial membrane | monolysocardiolipin (2-18:1, 3-18:0, 4-16:1) + phosphatidylcholine (1-18:1, 2-18:1) => 1-acylglycerophosphocholine (18:1) + cardiolipin (1-18:1, 2-18:1, 3-18:0, 4-16:1) | mitochondrial membrane | 2.3.1.23 | TAZ1 | -
r_2671_REV: MLCL (2-18:1, 3-16:0, 4-16:1):PC (1-18:1, 2-16:1) acyltransferase, mitochondrial membrane (reversible) | cardiolipin (1-16:1, 2-18:1, 3-16:0, 4-16:1) + 1-acylglycerophosphocholine (18:1) => monolysocardiolipin (2-18:1, 3-16:0, 4-16:1) + phosphatidylcholine (1-18:1, 2-16:1) | mitochondrial membrane | 2.3.1.23 | TAZ1 | -
r_2669: MLCL (2-18:1, 3-16:0, 4-16:1):PC (1-16:1, 2-16:1) acyltransferase, mitochondrial membrane | monolysocardiolipin (2-18:1, 3-16:0, 4-16:1) + phosphatidylcholine (1-16:1, 2-16:1) => cardiolipin (1-16:1, 2-18:1, 3-16:0, 4-16:1) + 1-acylglycerophosphocholine (16:1) | mitochondrial membrane | 2.3.1.23 | TAZ1 | -
r_2668_REV: MLCL (2-18:1, 3-16:0, 4-16:1):PC (1-16:0, 2-16:1) acyltransferase, mitochondrial membrane (reversible) | cardiolipin (1-16:1, 2-18:1, 3-16:0, 4-16:1) + 1-acylglycerophosphocholine (16:0) => monolysocardiolipin (2-18:1, 3-16:0, 4-16:1) + phosphatidylcholine (1-16:0, 2-16:1) | mitochondrial membrane | 2.3.1.23 | TAZ1 | -
r_2670: MLCL (2-18:1, 3-16:0, 4-16:1):PC (1-18:0, 2-16:1) acyltransferase, mitochondrial membrane | monolysocardiolipin (2-18:1, 3-16:0, 4-16:1) + phosphatidylcholine (1-18:0, 2-16:1) => cardiolipin (1-16:1, 2-18:1, 3-16:0, 4-16:1) + 1-acylglycerophosphocholine (18:0) | mitochondrial membrane | 2.3.1.23 | TAZ1 | -
r_2669_REV: MLCL (2-18:1, 3-16:0, 4-16:1):PC (1-16:1, 2-16:1) acyltransferase, mitochondrial membrane (reversible) | cardiolipin (1-16:1, 2-18:1, 3-16:0, 4-16:1) + 1-acylglycerophosphocholine (16:1) => monolysocardiolipin (2-18:1, 3-16:0, 4-16:1) + phosphatidylcholine (1-16:1, 2-16:1) | mitochondrial membrane | 2.3.1.23 | TAZ1 | -
r_2671: MLCL (2-18:1, 3-16:0, 4-16:1):PC (1-18:1, 2-16:1) acyltransferase, mitochondrial membrane | monolysocardiolipin (2-18:1, 3-16:0, 4-16:1) + phosphatidylcholine (1-18:1, 2-16:1) => cardiolipin (1-16:1, 2-18:1, 3-16:0, 4-16:1) + 1-acylglycerophosphocholine (18:1) | mitochondrial membrane | 2.3.1.23 | TAZ1 | -
r_2675_REV: MLCL (2-18:1, 3-16:0, 4-16:1):PC (1-18:1, 2-18:1) acyltransferase, mitochondrial membrane (reversible) | 1-acylglycerophosphocholine (18:1) + cardiolipin (1-18:1, 2-18:1, 3-16:0, 4-16:1) => monolysocardiolipin (2-18:1, 3-16:0, 4-16:1) + phosphatidylcholine (1-18:1, 2-18:1) | mitochondrial membrane | 2.3.1.23 | TAZ1 | -
r_2672: MLCL (2-18:1, 3-16:0, 4-16:1):PC (1-16:0, 2-18:1) acyltransferase, mitochondrial membrane | monolysocardiolipin (2-18:1, 3-16:0, 4-16:1) + phosphatidylcholine (1-16:0, 2-18:1) => 1-acylglycerophosphocholine (16:0) + cardiolipin (1-18:1, 2-18:1, 3-16:0, 4-16:1) | mitochondrial membrane | 2.3.1.23 | TAZ1 | -
r_2672_REV: MLCL (2-18:1, 3-16:0, 4-16:1):PC (1-16:0, 2-18:1) acyltransferase, mitochondrial membrane (reversible) | 1-acylglycerophosphocholine (16:0) + cardiolipin (1-18:1, 2-18:1, 3-16:0, 4-16:1) => monolysocardiolipin (2-18:1, 3-16:0, 4-16:1) + phosphatidylcholine (1-16:0, 2-18:1) | mitochondrial membrane | 2.3.1.23 | TAZ1 | -
r_2673: MLCL (2-18:1, 3-16:0, 4-16:1):PC (1-16:1, 2-18:1) acyltransferase, mitochondrial membrane | monolysocardiolipin (2-18:1, 3-16:0, 4-16:1) + phosphatidylcholine (1-16:1, 2-18:1) => 1-acylglycerophosphocholine (16:1) + cardiolipin (1-18:1, 2-18:1, 3-16:0, 4-16:1) | mitochondrial membrane | 2.3.1.23 | TAZ1 | -
r_2673_REV: MLCL (2-18:1, 3-16:0, 4-16:1):PC (1-16:1, 2-18:1) acyltransferase, mitochondrial membrane (reversible) | 1-acylglycerophosphocholine (16:1) + cardiolipin (1-18:1, 2-18:1, 3-16:0, 4-16:1) => monolysocardiolipin (2-18:1, 3-16:0, 4-16:1) + phosphatidylcholine (1-16:1, 2-18:1) | mitochondrial membrane | 2.3.1.23 | TAZ1 | -
r_2681: MLCL (2-18:1, 3-16:1, 4-16:1):PC (1-16:1, 2-18:1) acyltransferase, mitochondrial membrane | monolysocardiolipin (2-18:1, 3-16:1, 4-16:1) + phosphatidylcholine (1-16:1, 2-18:1) => 1-acylglycerophosphocholine (16:1) + cardiolipin (1-18:1, 2-18:1, 3-16:1, 4-16:1) | mitochondrial membrane | 2.3.1.23 | TAZ1 | -
r_2681_REV: MLCL (2-18:1, 3-16:1, 4-16:1):PC (1-16:1, 2-18:1) acyltransferase, mitochondrial membrane (reversible) | 1-acylglycerophosphocholine (16:1) + cardiolipin (1-18:1, 2-18:1, 3-16:1, 4-16:1) => monolysocardiolipin (2-18:1, 3-16:1, 4-16:1) + phosphatidylcholine (1-16:1, 2-18:1) | mitochondrial membrane | 2.3.1.23 | TAZ1 | -
r_2680: MLCL (2-18:1, 3-16:1, 4-16:1):PC (1-16:0, 2-18:1) acyltransferase, mitochondrial membrane | monolysocardiolipin (2-18:1, 3-16:1, 4-16:1) + phosphatidylcholine (1-16:0, 2-18:1) => 1-acylglycerophosphocholine (16:0) + cardiolipin (1-18:1, 2-18:1, 3-16:1, 4-16:1) | mitochondrial membrane | 2.3.1.23 | TAZ1 | -
r_2680_REV: MLCL (2-18:1, 3-16:1, 4-16:1):PC (1-16:0, 2-18:1) acyltransferase, mitochondrial membrane (reversible) | 1-acylglycerophosphocholine (16:0) + cardiolipin (1-18:1, 2-18:1, 3-16:1, 4-16:1) => monolysocardiolipin (2-18:1, 3-16:1, 4-16:1) + phosphatidylcholine (1-16:0, 2-18:1) | mitochondrial membrane | 2.3.1.23 | TAZ1 | -
r_2682: MLCL (2-18:1, 3-16:1, 4-16:1):PC (1-18:0, 2-18:1) acyltransferase, mitochondrial membrane | monolysocardiolipin (2-18:1, 3-16:1, 4-16:1) + phosphatidylcholine (1-18:0, 2-18:1) => 1-acylglycerophosphocholine (18:0) + cardiolipin (1-18:1, 2-18:1, 3-16:1, 4-16:1) | mitochondrial membrane | 2.3.1.23 | TAZ1 | -
r_2674_REV: MLCL (2-18:1, 3-16:0, 4-16:1):PC (1-18:0, 2-18:1) acyltransferase, mitochondrial membrane (reversible) | 1-acylglycerophosphocholine (18:0) + cardiolipin (1-18:1, 2-18:1, 3-16:0, 4-16:1) => monolysocardiolipin (2-18:1, 3-16:0, 4-16:1) + phosphatidylcholine (1-18:0, 2-18:1) | mitochondrial membrane | 2.3.1.23 | TAZ1 | -
r_2690: MLCL (2-18:1, 3-18:0, 4-16:1):PC (1-18:0, 2-18:1) acyltransferase, mitochondrial membrane | monolysocardiolipin (2-18:1, 3-18:0, 4-16:1) + phosphatidylcholine (1-18:0, 2-18:1) => 1-acylglycerophosphocholine (18:0) + cardiolipin (1-18:1, 2-18:1, 3-18:0, 4-16:1) | mitochondrial membrane | 2.3.1.23 | TAZ1 | -
r_2682_REV: MLCL (2-18:1, 3-16:1, 4-16:1):PC (1-18:0, 2-18:1) acyltransferase, mitochondrial membrane (reversible) | 1-acylglycerophosphocholine (18:0) + cardiolipin (1-18:1, 2-18:1, 3-16:1, 4-16:1) => monolysocardiolipin (2-18:1, 3-16:1, 4-16:1) + phosphatidylcholine (1-18:0, 2-18:1) | mitochondrial membrane | 2.3.1.23 | TAZ1 | -
r_2698: MLCL (2-18:1, 3-18:1, 4-16:1):PC (1-18:0, 2-18:1) acyltransferase, mitochondrial membrane | monolysocardiolipin (2-18:1, 3-18:1, 4-16:1) + phosphatidylcholine (1-18:0, 2-18:1) => 1-acylglycerophosphocholine (18:0) + cardiolipin (1-18:1, 2-18:1, 3-18:1, 4-16:1) | mitochondrial membrane | 2.3.1.23 | TAZ1 | -
r_2686_REV: MLCL (2-18:1, 3-18:0, 4-16:1):PC (1-18:0, 2-16:1) acyltransferase, mitochondrial membrane (reversible) | cardiolipin (1-16:1, 2-18:1, 3-18:0, 4-16:1) + 1-acylglycerophosphocholine (18:0) => monolysocardiolipin (2-18:1, 3-18:0, 4-16:1) + phosphatidylcholine (1-18:0, 2-16:1) | mitochondrial membrane | 2.3.1.23 | TAZ1 | -
r_2684: MLCL (2-18:1, 3-18:0, 4-16:1):PC (1-16:0, 2-16:1) acyltransferase, mitochondrial membrane | monolysocardiolipin (2-18:1, 3-18:0, 4-16:1) + phosphatidylcholine (1-16:0, 2-16:1) => cardiolipin (1-16:1, 2-18:1, 3-18:0, 4-16:1) + 1-acylglycerophosphocholine (16:0) | mitochondrial membrane | 2.3.1.23 | TAZ1 | -
r_2618: CL (1-16:1, 2-18:1, 3-18:0, 4-16:1) phospholipase (3-position), mitochondrial membrane | H2O + cardiolipin (1-16:1, 2-18:1, 3-18:0, 4-16:1) => H+ + stearate + monolysocardiolipin (1-16:1, 2-18:1, 4-16:1) | mitochondrial membrane | 3.5.1.- | CLD1 | -
r_2684_REV: MLCL (2-18:1, 3-18:0, 4-16:1):PC (1-16:0, 2-16:1) acyltransferase, mitochondrial membrane (reversible) | cardiolipin (1-16:1, 2-18:1, 3-18:0, 4-16:1) + 1-acylglycerophosphocholine (16:0) => monolysocardiolipin (2-18:1, 3-18:0, 4-16:1) + phosphatidylcholine (1-16:0, 2-16:1) | mitochondrial membrane | 2.3.1.23 | TAZ1 | -
r_2685: MLCL (2-18:1, 3-18:0, 4-16:1):PC (1-16:1, 2-16:1) acyltransferase, mitochondrial membrane | monolysocardiolipin (2-18:1, 3-18:0, 4-16:1) + phosphatidylcholine (1-16:1, 2-16:1) => cardiolipin (1-16:1, 2-18:1, 3-18:0, 4-16:1) + 1-acylglycerophosphocholine (16:1) | mitochondrial membrane | 2.3.1.23 | TAZ1 | -
r_2685_REV: MLCL (2-18:1, 3-18:0, 4-16:1):PC (1-16:1, 2-16:1) acyltransferase, mitochondrial membrane (reversible) | cardiolipin (1-16:1, 2-18:1, 3-18:0, 4-16:1) + 1-acylglycerophosphocholine (16:1) => monolysocardiolipin (2-18:1, 3-18:0, 4-16:1) + phosphatidylcholine (1-16:1, 2-16:1) | mitochondrial membrane | 2.3.1.23 | TAZ1 | -
r_2686: MLCL (2-18:1, 3-18:0, 4-16:1):PC (1-18:0, 2-16:1) acyltransferase, mitochondrial membrane | monolysocardiolipin (2-18:1, 3-18:0, 4-16:1) + phosphatidylcholine (1-18:0, 2-16:1) => cardiolipin (1-16:1, 2-18:1, 3-18:0, 4-16:1) + 1-acylglycerophosphocholine (18:0) | mitochondrial membrane | 2.3.1.23 | TAZ1 | -
r_2687_REV: MLCL (2-18:1, 3-18:0, 4-16:1):PC (1-18:1, 2-16:1) acyltransferase, mitochondrial membrane (reversible) | cardiolipin (1-16:1, 2-18:1, 3-18:0, 4-16:1) + 1-acylglycerophosphocholine (18:1) => monolysocardiolipin (2-18:1, 3-18:0, 4-16:1) + phosphatidylcholine (1-18:1, 2-16:1) | mitochondrial membrane | 2.3.1.23 | TAZ1 | -
r_2687: MLCL (2-18:1, 3-18:0, 4-16:1):PC (1-18:1, 2-16:1) acyltransferase, mitochondrial membrane | monolysocardiolipin (2-18:1, 3-18:0, 4-16:1) + phosphatidylcholine (1-18:1, 2-16:1) => cardiolipin (1-16:1, 2-18:1, 3-18:0, 4-16:1) + 1-acylglycerophosphocholine (18:1) | mitochondrial membrane | 2.3.1.23 | TAZ1 | -
r_2683_REV: MLCL (2-18:1, 3-16:1, 4-16:1):PC (1-18:1, 2-18:1) acyltransferase, mitochondrial membrane (reversible) | 1-acylglycerophosphocholine (18:1) + cardiolipin (1-18:1, 2-18:1, 3-16:1, 4-16:1) => monolysocardiolipin (2-18:1, 3-16:1, 4-16:1) + phosphatidylcholine (1-18:1, 2-18:1) | mitochondrial membrane | 2.3.1.23 | TAZ1 | -
r_2699: MLCL (2-18:1, 3-18:1, 4-16:1):PC (1-18:1, 2-18:1) acyltransferase, mitochondrial membrane | monolysocardiolipin (2-18:1, 3-18:1, 4-16:1) + phosphatidylcholine (1-18:1, 2-18:1) => 1-acylglycerophosphocholine (18:1) + cardiolipin (1-18:1, 2-18:1, 3-18:1, 4-16:1) | mitochondrial membrane | 2.3.1.23 | TAZ1 | -
r_2691_REV: MLCL (2-18:1, 3-18:0, 4-16:1):PC (1-18:1, 2-18:1) acyltransferase, mitochondrial membrane (reversible) | 1-acylglycerophosphocholine (18:1) + cardiolipin (1-18:1, 2-18:1, 3-18:0, 4-16:1) => monolysocardiolipin (2-18:1, 3-18:0, 4-16:1) + phosphatidylcholine (1-18:1, 2-18:1) | mitochondrial membrane | 2.3.1.23 | TAZ1 | -
r_2688: MLCL (2-18:1, 3-18:0, 4-16:1):PC (1-16:0, 2-18:1) acyltransferase, mitochondrial membrane | monolysocardiolipin (2-18:1, 3-18:0, 4-16:1) + phosphatidylcholine (1-16:0, 2-18:1) => 1-acylglycerophosphocholine (16:0) + cardiolipin (1-18:1, 2-18:1, 3-18:0, 4-16:1) | mitochondrial membrane | 2.3.1.23 | TAZ1 | -